GCA_002959915.1 (dienerlab/2026_strain_course): polyhydroxybutanoate biosynthesis
Organism: an organism or community that the file does not name
9 reactions and 1 gene.

reaction | equation | compartment | EC | gene rule | PMID
rxn06038_c0: (3R)-3-Hydroxyacyl-CoA:NADP+ oxidoreductase | NADP + (R)-3-Hydroxyacyl-CoA <-> H+ + NADPH + 3-Oxoacyl-CoA | cytosol | 1.1.1.36 | PPDE01000005_1_79 | -
rxn11381_c0: 3_Hydroxybutyryl_CoA_reductase | NAD + M_3_Hydroxybutyryl_CoA <-> 2 H+ + NADH + Acetoacetyl-CoA | cytosol | 1.1.1.36 | PPDE01000005_1_79 | -
rxn01453_c0: (R)-3-Hydroxybutanoyl-CoA:NADP+ oxidoreductase | H+ + NADPH + Acetoacetyl-CoA -> NADP + (R)-3-Hydroxybutanoyl-CoA | cytosol | 1.1.1.36 | PPDE01000005_1_79 | -
rxn03861_c0: (S)-3-Hydroxybutanoyl-CoA:NADP+ oxidoreductase | 2 H+ + NADPH + Acetoacetyl-CoA -> NADP + 3-Hydroxybutanoyl-CoA | cytosol | 1.1.1.36 | PPDE01000005_1_79 | -
rxn12767_c0: (3R)-3-Hydroxyacyl-CoA:NADP+ oxidoreductase | H+ + NADPH + 3-Oxodecanoyl-CoA <-> NADP + (R)-Hydroxydecanoyl-CoA | cytosol | 1.1.1.36 | PPDE01000005_1_79 | -
rxn12768_c0: (R)-Hydroxyacyl-CoA:NADP oxidoreductase | H+ + NADPH + 3-Oxododecanoyl-CoA <-> NADP + (R)-3-Hydroxydodecanoyl-CoA | cytosol | 1.1.1.36 | PPDE01000005_1_79 | -
rxn12769_c0: (3R)-3-Hydroxyacyl-CoA:NADP+ oxidoreductase | H+ + NADPH + 3-Oxotetradecanoyl-CoA <-> NADP + (R)-3-hydroxytetradecanoyl-coa | cytosol | 1.1.1.36 | PPDE01000005_1_79 | -
rxn12770_c0: (3R)-3-Hydroxyacyl-CoA:NADP+ oxidoreductase | H+ + NADPH + 3-Oxohexanoyl-CoA <-> NADP + (R)-Hydroxyhexanoyl-CoA | cytosol | 1.1.1.36 | PPDE01000005_1_79 | -
rxn12771_c0: (3R)-3-Hydroxyacyl-CoA:NADP+ oxidoreductase | H+ + NADPH + 3-Oxooctanoyl-CoA <-> NADP + (R)-Hydroxyoctanoyl-CoA | cytosol | 1.1.1.36 | PPDE01000005_1_79 | -